A KEGG organism pathway
Organism: Edwardsiella piscicida C07-087 (Prokaryotes > Bacteria > Enterobacteria > Edwardsiella) (part 2 of 3)
Projected from a reference pathway through KEGG orthologs, so not all of it need apply to this organism.

Reaction sequence 12
(2) 4-Phospho-L-aspartate <=> L-Aspartate 4-semialdehyde. L-Aspartate 4-semialdehyde + Orthophosphate + NADP+ <=> 4-Phospho-L-aspartate + NADPH + H+ (R02291, EC 1.2.1.11). Catalysed by aspartate-semialdehyde dehydrogenase: ETAC_15965.
(3) L-Aspartate 4-semialdehyde <=> L-Homoserine. L-Homoserine + NAD+ <=> L-Aspartate 4-semialdehyde + NADH + H+ (R01773, EC 1.1.1.3). Catalysed by bifunctional aspartokinase / homoserine dehydrogenase 1: thrA; bifunctional aspartokinase / homoserine dehydrogenase 2: metL. Alternatively: L-Homoserine + NADP+ <=> L-Aspartate 4-semialdehyde + NADPH + H+ (R01775, EC 1.1.1.3). Catalysed by bifunctional aspartokinase / homoserine dehydrogenase 1: thrA; bifunctional aspartokinase / homoserine dehydrogenase 2: metL.
(4) L-Homoserine <=> O-Phospho-L-homoserine. ATP + L-Homoserine <=> ADP + O-Phospho-L-homoserine (R01771, EC 2.7.1.39). Catalysed by homoserine kinase: ETAC_02740.
(5) O-Phospho-L-homoserine <=> L-Threonine. O-Phospho-L-homoserine + H2O <=> L-Threonine + Orthophosphate (R01466, EC 4.2.3.1). Catalysed by threonine synthase: ETAC_02745.

Reaction sequence 13
(1) L-Valine <=> 3-Methyl-2-oxobutanoic acid. Reaction R01214 (ETAC_00310), as in step 5 of reaction sequence 2.
(2) 3-Methyl-2-oxobutanoic acid <=> 2-Dehydropantoate. 5,10-Methylenetetrahydrofolate + 3-Methyl-2-oxobutanoic acid + H2O <=> Tetrahydrofolate + 2-Dehydropantoate (R01226, EC 2.1.2.11). Catalysed by 3-methyl-2-oxobutanoate hydroxymethyltransferase: ETAC_03320.
(3) 2-Dehydropantoate <=> (R)-Pantoate. (R)-Pantoate + NADP+ <=> 2-Dehydropantoate + NADPH + H+ (R02472, EC 1.1.1.169). Catalysed by 2-dehydropantoate 2-reductase: ETAC_04695.
(4) New starting compound: L-Aspartate <=> beta-Alanine. L-Aspartate <=> beta-Alanine + CO2 (R00489, EC 4.1.1.11, 4.1.1.15). Catalysed by aspartate 1-decarboxylase: ETAC_03310; glutamate decarboxylase: ETAC_13810.
(5) (R)-Pantoate + beta-Alanine <=> Pantothenate. ATP + (R)-Pantoate + beta-Alanine <=> AMP + Diphosphate + Pantothenate (R02473, EC 6.3.2.1). Catalysed by pantoate--beta-alanine ligase: ETAC_03315.

Reaction sequence 14
(1) 3-Methyl-2-oxobutanoic acid + Acetyl-CoA <=> alpha-Isopropylmalate. alpha-Isopropylmalate + CoA <=> Acetyl-CoA + 3-Methyl-2-oxobutanoic acid + H2O (R01213, EC 2.3.3.13). Catalysed by 2-isopropylmalate synthase: ETAC_03010.
(2) alpha-Isopropylmalate <=> (2R,3S)-3-Isopropylmalate. alpha-Isopropylmalate <=> 2-Isopropylmaleate + H2O (R03968, EC 4.2.1.33). Catalysed by 3-isopropylmalate/(R)-2-methylmalate dehydratase large subunit: ETAC_03000, ETAC_09310; 3-isopropylmalate/(R)-2-methylmalate dehydratase small subunit: ETAC_02995, ETAC_09055, ETAC_09315. Then: (2R,3S)-3-Isopropylmalate <=> 2-Isopropylmaleate + H2O (R04001, EC 4.2.1.33). Catalysed by 3-isopropylmalate/(R)-2-methylmalate dehydratase large subunit: ETAC_03000, ETAC_09310; 3-isopropylmalate/(R)-2-methylmalate dehydratase small subunit: ETAC_02995, ETAC_09055, ETAC_09315.
(3) (2R,3S)-3-Isopropylmalate => 4-Methyl-2-oxopentanoate. (2R,3S)-3-Isopropylmalate + NAD+ <=> (2S)-2-Isopropyl-3-oxosuccinate + NADH + H+ (R04426, EC 1.1.1.85). Catalysed by 3-isopropylmalate dehydrogenase: ETAC_03005. Then: 4-Methyl-2-oxopentanoate + CO2 <=> (2S)-2-Isopropyl-3-oxosuccinate (R01652). Non-enzymatic.

Reaction sequence 15
(1) Chorismate <=> Prephenate (R01715, EC 5.4.99.5). Catalysed by chorismate mutase: ETAC_14675; chorismate mutase / prephenate dehydratase: pheA (ETAC_13655); chorismate mutase / prephenate dehydrogenase: tyrA (ETAC_13660).
(2) Prephenate <=> Phenylpyruvate. Prephenate <=> Phenylpyruvate + H2O + CO2 (R01373, EC 4.2.1.51). Catalysed by chorismate mutase / prephenate dehydratase: pheA.
(3) Phenylpyruvate <=> L-Phenylalanine. L-Phenylalanine + 2-Oxoglutarate <=> Phenylpyruvate + L-Glutamate (R00694, EC 2.6.1.1, 2.6.1.57, 2.6.1.9). Catalysed by aspartate aminotransferase: ETAC_05880; histidinol-phosphate aminotransferase: ETAC_01990, ETAC_10760; aromatic-amino-acid transaminase: ETAC_15175.

Reaction sequence 16
(1) L-Serine <=> O-Acetyl-L-serine. L-Serine + Acetyl-CoA <=> O-Acetyl-L-serine + CoA (R00586, EC 2.3.1.30). Catalysed by serine O-acetyltransferase: ETAC_08955, cysE (ETAC_16605).
(2) O-Acetyl-L-serine + Hydrogen sulfide <=> L-Cysteine. O-Acetyl-L-serine + Hydrogen sulfide <=> L-Cysteine + Acetate (R00897, EC 2.5.1.47). Catalysed by cysteine synthase: ETAC_05445.

Reaction sequence 17 (genes listed for only part of it)
(1) Dimethylallyl diphosphate + Isopentenyl diphosphate <=> Geranyl diphosphate. Dimethylallyl diphosphate + Isopentenyl diphosphate <=> Diphosphate + Geranyl diphosphate (R01658, EC 2.5.1.1). Catalysed by farnesyl diphosphate synthase: ETAC_04675.
(2) Geranyl diphosphate + Isopentenyl diphosphate <=> trans,trans-Farnesyl diphosphate. Geranyl diphosphate + Isopentenyl diphosphate <=> Diphosphate + trans,trans-Farnesyl diphosphate (R02003, EC 2.5.1.10). Catalysed by farnesyl diphosphate synthase: ETAC_04675.
(3) trans,trans-Farnesyl diphosphate + Isopentenyl diphosphate <=> Geranylgeranyl diphosphate. Reaction R02061. No gene is listed for this step.

Reaction sequence 18 (genes listed for only part of it)
(1) L-Aspartate <=> 4-Phospho-L-aspartate. Reaction R00480 (ETAC_00850, thrA, metL), as in step 1 of reaction sequence 12.
(2) 4-Phospho-L-aspartate <=> L-Aspartate 4-semialdehyde. Reaction R02291 (ETAC_15965), as in step 2 of reaction sequence 12.
(3) L-Aspartate 4-semialdehyde <=> (2S,4S)-4-Hydroxy-2,3,4,5-tetrahydrodipicolinate. L-Aspartate 4-semialdehyde + Pyruvate <=> (2S,4S)-4-Hydroxy-2,3,4,5-tetrahydrodipicolinate + H2O (R10147, EC 4.3.3.7). Catalysed by 4-hydroxy-tetrahydrodipicolinate synthase: ETAC_05235.
(4) (2S,4S)-4-Hydroxy-2,3,4,5-tetrahydrodipicolinate <=> 2,3,4,5-Tetrahydrodipicolinate. 2,3,4,5-Tetrahydrodipicolinate + NAD+ + H2O <=> (2S,4S)-4-Hydroxy-2,3,4,5-tetrahydrodipicolinate + NADH + H+ (R04198, EC 1.17.1.8). Catalysed by 4-hydroxy-tetrahydrodipicolinate reductase: ETAC_02860. Alternatively: 2,3,4,5-Tetrahydrodipicolinate + NADP+ + H2O <=> (2S,4S)-4-Hydroxy-2,3,4,5-tetrahydrodipicolinate + NADPH + H+ (R04199, EC 1.17.1.8). Catalysed by 4-hydroxy-tetrahydrodipicolinate reductase: ETAC_02860.
(5) 2,3,4,5-Tetrahydrodipicolinate <=> LL-2,6-Diaminoheptanedioate. Reaction R07613. No gene is listed for this step.
(6) LL-2,6-Diaminoheptanedioate <=> meso-2,6-Diaminoheptanedioate (R02735, EC 5.1.1.7). Catalysed by diaminopimelate epimerase: dapF (ETAC_00460).
(7) meso-2,6-Diaminoheptanedioate <=> L-Lysine. meso-2,6-Diaminoheptanedioate <=> L-Lysine + CO2 (R00451, EC 4.1.1.20). Catalysed by diaminopimelate decarboxylase: ETAC_14025.

Reaction sequence 19 (genes listed for only part of it)
(1) Ammonia <=> L-Glutamine. ATP + L-Glutamate + Ammonia <=> ADP + Orthophosphate + L-Glutamine (R00253, EC 6.3.1.2). Catalysed by glutamine synthetase: glnA (ETAC_16790).
(2) L-Glutamine <=> Carbamoyl phosphate. 2 ATP + L-Glutamine + HCO3- + H2O <=> 2 ADP + Orthophosphate + L-Glutamate + Carbamoyl phosphate (R00575, EC 6.3.5.5). Catalysed by carbamoyl-phosphate synthase large subunit: carB (ETAC_02870); carbamoyl-phosphate synthase small subunit: ETAC_02865.
(3) Carbamoyl phosphate <=> L-Citrulline. Carbamoyl phosphate + L-Ornithine <=> Orthophosphate + L-Citrulline (R01398, EC 2.1.3.3). Catalysed by ornithine carbamoyltransferase: ETAC_14830.
(4) L-Citrulline <=> N-(L-Arginino)succinate. ATP + L-Citrulline + L-Aspartate <=> AMP + Diphosphate + N-(L-Arginino)succinate (R01954, EC 6.3.4.5). Catalysed by argininosuccinate synthase: ETAC_16725.
(5) N-(L-Arginino)succinate <=> L-Arginine. N-(L-Arginino)succinate <=> Fumarate + L-Arginine (R01086, EC 4.3.2.1). Catalysed by argininosuccinate lyase: ETAC_16720.
(6) L-Arginine <=> CO2 + Ammonia. Reaction R13308. No gene is listed for this step.

Reaction sequence 20 (genes listed for only part of it)
(1) Acetyl-CoA + Oxaloacetate <=> Citrate. Citrate + CoA <=> Acetyl-CoA + H2O + Oxaloacetate (R00351, EC 2.3.3.1). Catalysed by citrate synthase: gltA (ETAC_12445).
(2) Citrate <=> cis-Aconitate. Citrate <=> cis-Aconitate + H2O (R01325, EC 4.2.1.3). Catalysed by aconitate hydratase 2 / 2-methylisocitrate dehydratase: ETAC_03215.
(3) cis-Aconitate <=> Isocitrate. Isocitrate <=> cis-Aconitate + H2O (R01900, EC 4.2.1.3). Catalysed by aconitate hydratase 2 / 2-methylisocitrate dehydratase: ETAC_03215.
(4) Isocitrate <=> Glyoxylate. Reaction R00479. No gene is listed for this step.
(5) Acetyl-CoA + Glyoxylate => (S)-Malate. Reaction R00472 or R00473 then R10612. No gene is listed for this step.
(6) (S)-Malate <=> Oxaloacetate. (S)-Malate + NAD+ <=> Oxaloacetate + NADH + H+ (R00342, EC 1.1.1.37). Catalysed by malate dehydrogenase: ETAC_01705.

Reaction sequence 21 (genes listed for only part of it)
(1) D-Glucose 1-phosphate <=> ADP-glucose. ATP + D-Glucose 1-phosphate <=> Diphosphate + ADP-glucose (R00948, EC 2.7.7.27). Catalysed by glucose-1-phosphate adenylyltransferase: ETAC_15770, glgC (ETAC_15785).
(2) ADP-glucose <=> Amylose. ADP-glucose + Amylose <=> ADP + Amylose (R02421, EC 2.4.1.21). Catalysed by starch synthase: glgA (ETAC_15790).
(3) Amylose <=> Starch (R02110, EC 2.4.1.18). Catalysed by 1,4-alpha-glucan branching enzyme: ETAC_15775.
(4) Starch <=> Maltodextrin. Reaction R11261. No gene is listed for this step.
(5) Maltodextrin <=> 1-alpha-D-[(1->4)-alpha-D-Glucosyl](n-1)-alpha-D-glucopyranoside. Reaction R01824. No gene is listed for this step.
(6) 1-alpha-D-[(1->4)-alpha-D-Glucosyl](n-1)-alpha-D-glucopyranoside <=> alpha,alpha-Trehalose. Reaction R11256. No gene is listed for this step.

Reaction sequence 22 (genes listed for only part of it)
(1) D-Glucose 1-phosphate <=> dTDP-glucose. dTTP + D-Glucose 1-phosphate <=> Diphosphate + dTDP-glucose (R02328, EC 2.7.7.24). Catalysed by glucose-1-phosphate thymidylyltransferase: ETAC_00390.
(2) dTDP-glucose <=> dTDP-4-oxo-6-deoxy-D-glucose. dTDP-glucose <=> dTDP-4-oxo-6-deoxy-D-glucose + H2O (R06513, EC 4.2.1.46). Catalysed by dTDP-glucose 4,6-dehydratase: ETAC_00385.
(3) dTDP-4-oxo-6-deoxy-D-glucose <=> dTDP-4-dehydro-beta-L-rhamnose. Reaction R06514. No gene is listed for this step.
(4) dTDP-4-dehydro-beta-L-rhamnose <=> dTDP-L-rhamnose. Reaction R02777. No gene is listed for this step.

Further reactions
* Acetyl-CoA <=> Acetoacetyl-CoA. 2 Acetyl-CoA <=> CoA + Acetoacetyl-CoA (R00238, EC 2.3.1.9). Catalysed by acetyl-CoA C-acetyltransferase: ETAC_09215, ETAC_10075.
* trans-Anhydromevalonate 5-phosphate <=> Isopentenyl phosphate. trans-Anhydromevalonate 5-phosphate <=> Isopentenyl phosphate + CO2 (R12895, EC 4.1.1.126). Catalysed by flavin prenyltransferase: ETAC_11400.
* 2-Phosphoglycolate <=> Glycolate. 2-Phosphoglycolate + H2O <=> Glycolate + Orthophosphate (R01334, EC 3.1.3.18). Catalysed by phosphoglycolate phosphatase: ETAC_15530.
* Hydrogen peroxide <=> Oxygen. 2 Hydrogen peroxide <=> Oxygen + 2 H2O (R00009, EC 1.11.1.6). Catalysed by catalase: ETAC_06465.
* Glycine <=> L-Serine. 5,10-Methylenetetrahydrofolate + Glycine + H2O <=> Tetrahydrofolate + L-Serine (R00945, EC 2.1.2.1). Catalysed by glycine hydroxymethyltransferase: glyA (ETAC_13590).
* Hydroxypyruvate <=> D-Glycerate. D-Glycerate + NAD+ <=> Hydroxypyruvate + NADH + H+ (R01388, EC 1.1.1.81). Catalysed by glyoxylate/hydroxypyruvate reductase: ETAC_06640.
* Hydroxypyruvate <=> D-Glycerate. D-Glycerate + NADP+ <=> Hydroxypyruvate + NADPH + H+ (R01392, EC 1.1.1.79, 1.1.1.81). Catalysed by glyoxylate/hydroxypyruvate reductase: ETAC_06640.
* Glycine <=> Ammonia. Glycine + Tetrahydrofolate + NAD+ <=> 5,10-Methylenetetrahydrofolate + Ammonia + CO2 + NADH + H+ (R01221, EC 1.4.1.27). Catalysed by glycine cleavage system P protein (glycine dehydrogenase): ETAC_14150; dihydrolipoyl dehydrogenase: ETAC_03205, ETAC_16715; glycine cleavage system T protein (aminomethyltransferase): ETAC_14160; glycine cleavage system H protein: ETAC_14155.
* D-Fructose 6-phosphate <=> D-Mannose 6-phosphate. D-Mannose 6-phosphate <=> D-Fructose 6-phosphate (R00772, EC 5.3.1.8). Catalysed by mannose-6-phosphate isomerase: ETAC_07840.
* Anthraniloyl-CoA <=> 2-Methylquinolin-4-ol. Anthraniloyl-CoA + 2 Malonyl-CoA <=> 2-Methylquinolin-4-ol + 3 CO2 + 3 CoA (R12049, EC 2.3.1.-). Catalysed by acyl carrier protein: ETAC_04015, ETAC_04020, acpP (ETAC_09965).
* Indoleglycerol phosphate <=> Indole. Indoleglycerol phosphate <=> Indole + D-Glyceraldehyde 3-phosphate (R02340, EC 4.2.1.20). Catalysed by tryptophan synthase alpha chain: ETAC_07175; tryptophan synthase beta chain: ETAC_07180.
* L-Methionine <=> S-Adenosyl-L-methionine. Orthophosphate + Diphosphate + S-Adenosyl-L-methionine <=> ATP + L-Methionine + H2O (R00177, EC 2.5.1.6). Catalysed by S-adenosylmethionine synthetase: ETAC_14265.
* Prephenate <=> L-Arogenate. Oxaloacetate + L-Arogenate <=> L-Aspartate + Prephenate (R01731, EC 2.6.1.57). Catalysed by aromatic-amino-acid transaminase: ETAC_15175.
* L-Ornithine <=> D-Ornithine (R00672, EC 5.1.1.12). Catalysed by ornithine racemase: ETAC_14805.
* L-Arogenate <=> L-Phenylalanine. L-Arogenate <=> L-Phenylalanine + H2O + CO2 (R00691, EC 4.2.1.51). Catalysed by chorismate mutase / prephenate dehydratase: pheA.
* L-Lysine <=> Cadaverine. L-Lysine <=> Cadaverine + CO2 (R00462, EC 4.1.1.18). Catalysed by lysine decarboxylase: ETAC_01205, ETAC_03665, ETAC_14470.
* L-Glutamate + L-Cysteine => gamma-L-Glutamyl-L-cysteine. ATP + L-Glutamate + L-Cysteine <=> ADP + Orthophosphate + gamma-L-Glutamyl-L-cysteine (R00894, EC 6.3.2.2). Catalysed by glutamate---cysteine ligase: ETAC_13745.
* trans,trans-Farnesyl diphosphate <=> di-trans,poly-cis-Undecaprenyl diphosphate. trans,trans-Farnesyl diphosphate + 8 Isopentenyl diphosphate <=> di-trans,poly-cis-Undecaprenyl diphosphate + 8 Diphosphate (R06447, EC 2.5.1.31). Catalysed by undecaprenyl diphosphate synthase: ETAC_03585.
* trans,trans-Farnesyl diphosphate <=> all-trans-Octaprenyl diphosphate. trans,trans-Farnesyl diphosphate + 5 Isopentenyl diphosphate <=> all-trans-Octaprenyl diphosphate + 5 Diphosphate (R09248, EC 2.5.1.90). Catalysed by octaprenyl-diphosphate synthase: ETAC_01715.
* Acyl-carrier protein + Malonyl-CoA <=> Malonyl-[acyl-carrier protein]. Malonyl-CoA + Acyl-carrier protein <=> CoA + Malonyl-[acyl-carrier protein] (R01626, EC 2.3.1.39). Catalysed by [acyl-carrier-protein] S-malonyltransferase: ETAC_09975.
* Acetyl-CoA <=> Malonyl-CoA. ATP + Acetyl-CoA + HCO3- <=> ADP + Orthophosphate + Malonyl-CoA (R00742, EC 6.4.1.2). Catalysed by acetyl-CoA carboxylase, biotin carboxylase subunit: ETAC_15000; acetyl-CoA carboxylase carboxyl transferase subunit alpha: ETAC_03640; acetyl-CoA carboxylase carboxyl transferase subunit beta: ETAC_11425; acetyl-CoA carboxylase biotin carboxyl carrier protein: ETAC_14995.
* Acetate <=> Acetyl-CoA. ATP + Acetate + CoA <=> AMP + Diphosphate + Acetyl-CoA (R00235, EC 6.2.1.1). Catalysed by acetyl-CoA synthetase: ETAC_00790.
* cis-beta-D-Glucosyl-2-hydroxycinnamate <=> cis-2-Hydroxycinnamate. cis-beta-D-Glucosyl-2-hydroxycinnamate + H2O <=> cis-2-Hydroxycinnamate + D-Glucose (R04998, EC 3.2.1.21). Catalysed by beta-glucosidase: ETAC_00100, ETAC_11200, ETAC_13785.
* Malonyl-CoA <=> Dodecanoyl-[acyl-carrier protein]. Malonyl-CoA + Acetyl-CoA <=> Dodecanoyl-[acyl-carrier protein] (R11671). Catalysed by 3-oxoacyl-[acyl-carrier protein] reductase: fabG (ETAC_03960), fabG (ETAC_09970), ETAC_11395; [acyl-carrier-protein] S-malonyltransferase: ETAC_09975.
* L-Aspartate <=> Oxaloacetate. L-Aspartate + 2-Oxoglutarate <=> Oxaloacetate + L-Glutamate (R00355, EC 2.6.1.1). Catalysed by aspartate aminotransferase: ETAC_05880.
* Oxaloacetate <=> Phosphoenolpyruvate. ATP + Oxaloacetate <=> ADP + Phosphoenolpyruvate + CO2 (R00341, EC 4.1.1.49). Catalysed by phosphoenolpyruvate carboxykinase (ATP): ETAC_15635.
* Phosphoenolpyruvate + Glycerone <=> Pyruvate + Glycerone phosphate (R01012, EC 2.7.1.121). Catalysed by phosphoenolpyruvate---glycerone phosphotransferase subunit DhaK: ETAC_05370.
* Pyruvate <=> Phosphoenolpyruvate. ATP + Pyruvate + H2O <=> AMP + Phosphoenolpyruvate + Orthophosphate (R00199, EC 2.7.9.2). Catalysed by pyruvate, water dikinase: ETAC_08210.
* Pyruvate <=> Phosphoenolpyruvate. ATP + Pyruvate <=> ADP + Phosphoenolpyruvate (R00200, EC 2.7.1.40). Catalysed by pyruvate kinase: ETAC_06800, ETAC_08480.
* Pyruvate <=> Acetyl-CoA. Pyruvate + CoA + NAD+ <=> Acetyl-CoA + CO2 + NADH + H+ (R00209, EC 1.2.1.104). Catalysed by pyruvate dehydrogenase E1 component: aceE (ETAC_03195); dihydrolipoyl dehydrogenase: ETAC_03205, ETAC_16715; pyruvate dehydrogenase E2 component (dihydrolipoyllysine-residue acetyltransferase): aceF (ETAC_03200).
* Pyruvate <=> Acetyl-CoA. 2 Reduced ferredoxin + Acetyl-CoA + CO2 + 2 H+ <=> 2 Oxidized ferredoxin + Pyruvate + CoA (R01196, EC 1.2.7.1). Catalysed by pyruvate-ferredoxin/flavodoxin oxidoreductase: ETAC_08170, ETAC_12055.
* 4-Coumarate <=> 4-Hydroxystyrene. 4-Coumarate <=> 4-Hydroxystyrene + CO2 (R02952, EC 4.1.1.102). Catalysed by flavin prenyltransferase: ETAC_11400.
* Sinapyl alcohol <=> Syringyl lignin (R03919, EC 1.11.1.21). Catalysed by catalase-peroxidase: ETAC_04265.
* L-Tyrosine <=> 3-(4-Hydroxyphenyl)pyruvate. L-Tyrosine + 2-Oxoglutarate <=> 3-(4-Hydroxyphenyl)pyruvate + L-Glutamate (R00734, EC 2.6.1.1, 2.6.1.57, 2.6.1.9). Catalysed by aspartate aminotransferase: ETAC_05880; histidinol-phosphate aminotransferase: ETAC_01990, ETAC_10760; aromatic-amino-acid transaminase: ETAC_15175.
* Coniferyl alcohol <=> Guaiacyl lignin (R02596, EC 1.11.1.21). Catalysed by catalase-peroxidase: ETAC_04265.
* 4-Coumaryl alcohol <=> p-Hydroxyphenyl lignin (R04007, EC 1.11.1.21). Catalysed by catalase-peroxidase: ETAC_04265.
* Dimethylallyl diphosphate <=> tRNA containing 6-isopentenyladenosine. Dimethylallyl diphosphate + tRNA adenine <=> Diphosphate + tRNA containing 6-isopentenyladenosine (R01122, EC 2.5.1.75). Catalysed by tRNA dimethylallyltransferase: ETAC_01525.
* Dimethylallyl diphosphate <=> 1-Hydroxy-2-methyl-2-butenyl 4-diphosphate. Dimethylallyl diphosphate + 2 Oxidized ferredoxin + H2O <=> 1-Hydroxy-2-methyl-2-butenyl 4-diphosphate + 2 Reduced ferredoxin + 2 H+ (R08210, EC 1.17.7.4). Catalysed by 4-hydroxy-3-methylbut-2-en-1-yl diphosphate reductase: ETAC_02835.
* Menaquinone <=> Menaquinol. Menaquinone + H+ + NADH <=> Menaquinol + NAD+ (R02964, EC 1.6.5.2). Catalysed by NAD(P)H dehydrogenase (quinone): ETAC_11065.
* 2,3-Dihydroxybenzoate <=> Enterochelin. 6 ATP + 3 2,3-Dihydroxybenzoate + 3 L-Serine <=> Enterochelin + 6 AMP + 6 Diphosphate (R07644, EC 6.3.2.14). Catalysed by enterobactin synthetase component D / holo-[acyl-carrier protein] synthase: ETAC_09275.
* Phylloquinol <=> Phylloquinone. Phylloquinone + NADH + H+ <=> Phylloquinol + NAD+ (R03816, EC 1.6.5.2). Catalysed by NAD(P)H dehydrogenase (quinone): ETAC_11065.
* L-Valine <=> 3-Methyl-2-oxobutanoic acid. L-Valine + Pyruvate <=> 3-Methyl-2-oxobutanoic acid + L-Alanine (R01215, EC 2.6.1.66). Catalysed by valine--pyruvate aminotransferase: avtA (ETAC_00050); alanine-synthesizing transaminase: ETAC_11300.
* 2-Oxoglutarate <=> Succinyl-CoA. 2-Oxoglutarate + CoA + NAD+ <=> Succinyl-CoA + CO2 + NADH + H+ (R08549, EC 1.2.1.105). Catalysed by 2-oxoglutarate dehydrogenase E1 component: sucA (ETAC_12420); dihydrolipoyl dehydrogenase: ETAC_03205, ETAC_16715; 2-oxoglutarate dehydrogenase E2 component (dihydrolipoamide succinyltransferase): ETAC_12415.
* L-Glutamate <=> 2-Oxoglutarate. 2 L-Glutamate + NADP+ <=> L-Glutamine + 2-Oxoglutarate + NADPH + H+ (R00114, EC 1.4.1.13). Catalysed by glutamate synthase (NADPH) large chain: gltB (ETAC_02560); glutamate synthase (NADPH) small chain: ETAC_02555.
* L-Glutamate <=> L-Glutamyl 5-phosphate. ATP + L-Glutamate <=> ADP + L-Glutamyl 5-phosphate (R00239, EC 2.7.2.11). Catalysed by glutamate 5-kinase: ETAC_03850.
* L-Glutamate <=> N-Acetyl-L-glutamate. Acetyl-CoA + L-Glutamate <=> CoA + N-Acetyl-L-glutamate (R00259, EC 2.3.1.1). Catalysed by amino-acid N-acetyltransferase: ETAC_03440.
* N-Acetyl-L-glutamate <=> N-Acetyl-L-glutamate 5-phosphate. ATP + N-Acetyl-L-glutamate <=> ADP + N-Acetyl-L-glutamate 5-phosphate (R02649, EC 2.7.2.8). Catalysed by acetylglutamate kinase: ETAC_16730.
* Uroporphyrinogen I <=> Coproporphyrinogen I. Uroporphyrinogen I <=> Coproporphyrinogen I + 4 CO2 (R04972, EC 4.1.1.37). Catalysed by uroporphyrinogen decarboxylase: ETAC_00750.
* 3-Phospho-D-glycerate <=> 3-Phospho-D-glyceroyl phosphate. ATP + 3-Phospho-D-glycerate <=> ADP + 3-Phospho-D-glyceroyl phosphate (R01512, EC 2.7.2.3). Catalysed by phosphoglycerate kinase: pgk (ETAC_14230).
* 3-Phospho-D-glycerate <=> 3-Phosphonooxypyruvate. 3-Phospho-D-glycerate + NAD+ <=> 3-Phosphonooxypyruvate + NADH + H+ (R01513, EC 1.1.1.95). Catalysed by D-3-phosphoglycerate dehydrogenase / 2-oxoglutarate reductase: ETAC_14195.
* L-Serine <=> Pyruvate. L-Serine <=> Pyruvate + Ammonia (R00220, EC 4.3.1.17, 4.3.1.19). Catalysed by L-serine dehydratase: ETAC_08440, ETAC_10710; threonine dehydratase: ETAC_00320, ETAC_04275.
* L-Serine <=> O-Phospho-L-serine. O-Phospho-L-serine + H2O <=> L-Serine + Orthophosphate (R00582, EC 3.1.3.3). Catalysed by phosphoserine phosphatase: serB (ETAC_02615).
* O-Phospho-L-serine <=> 3-Phosphonooxypyruvate. O-Phospho-L-serine + 2-Oxoglutarate <=> 3-Phosphonooxypyruvate + L-Glutamate (R04173, EC 2.6.1.52). Catalysed by phosphoserine aminotransferase: ETAC_10335.
* L-Serine <=> L-Cysteine. L-Serine + Hydrogen sulfide <=> L-Cysteine + H2O (R00891, EC 4.2.1.22). Catalysed by cystathionine beta-synthase: ETAC_08810.
* L-Serine <=> L-Cystathionine. L-Serine + L-Homocysteine <=> L-Cystathionine + H2O (R01290, EC 4.2.1.22). Catalysed by cystathionine beta-synthase: ETAC_08810.
* L-Cystathionine <=> L-Cysteine. L-Cystathionine + H2O <=> L-Cysteine + Ammonia + 2-Oxobutanoate (R01001, EC 4.4.1.1). Catalysed by cystathionine gamma-lyase: ETAC_08815.
* L-Cystathionine <=> L-Homocysteine. L-Cystathionine + H2O <=> L-Homocysteine + Ammonia + Pyruvate (R01286, EC 4.4.1.13). Catalysed by cysteine-S-conjugate beta-lyase: ETAC_05025; cysteine-S-conjugate beta-lyase: ETAC_04635, ETAC_06700.
* L-Homocysteine <=> L-Methionine. 5-Methyltetrahydrofolate + L-Homocysteine <=> Tetrahydrofolate + L-Methionine (R00946, EC 2.1.1.13). Catalysed by 5-methyltetrahydrofolate--homocysteine methyltransferase: metH (ETAC_00845).
* 2-(2'-Methylthio)ethylmalic acid <=> 3-(2'-Methylthio)ethylmalic acid (R08620, EC 4.2.1.170). Catalysed by 3-isopropylmalate/(R)-2-methylmalate dehydratase large subunit: ETAC_03000, ETAC_09310.
* 2-Oxo-5-methylthiopentanoic acid <=> Homomethionine. 2-Oxo-5-methylthiopentanoic acid + L-Amino acid <=> Homomethionine + 2-Oxo acid (R08622, EC 2.6.1.-). Catalysed by branched-chain amino acid aminotransferase: ETAC_00310.
* L-Homocysteine <=> L-Methionine. 5-Methyltetrahydropteroyltri-L-glutamate + L-Homocysteine <=> Tetrahydropteroyltri-L-glutamate + L-Methionine (R04405, EC 2.1.1.14). Catalysed by 5-methyltetrahydropteroyltriglutamate--homocysteine methyltransferase: ETAC_00565.
* D-Glycerate <=> 2-Phospho-D-glycerate. D-Glycerate + ATP <=> 2-Phospho-D-glycerate + ADP (R08572, EC 2.7.1.165). Catalysed by glycerate 2-kinase: ETAC_15855.
* 2-Phospho-D-glycerate <=> Phosphoenolpyruvate. 2-Phospho-D-glycerate <=> Phosphoenolpyruvate + H2O (R00658, EC 4.2.1.11). Catalysed by enolase 1/2/3: ETAC_10960, eno (ETAC_13110).
* 2-Phospho-D-glycerate <=> 3-Phospho-D-glycerate (R01518, EC 5.4.2.11, 5.4.2.12). Catalysed by 2,3-bisphosphoglycerate-dependent phosphoglycerate mutase: gpmA (ETAC_12340); 2,3-bisphosphoglycerate-independent phosphoglycerate mutase: ETAC_16630; 2,3-bisphosphoglycerate-dependent phosphoglycerate mutase: ETAC_02645.
* Ammonia <=> Carbamoyl phosphate. ATP + Ammonia + HCO3- <=> ADP + Carbamoyl phosphate + H2O (R00150, EC 2.7.2.2). Catalysed by carbamate kinase: ETAC_15120.
* Ammonia <=> L-Glutamine. L-Glutamine + H2O <=> L-Glutamate + Ammonia (R00256, EC 3.5.1.2, 6.3.5.5). Catalysed by glutaminase: ETAC_01130, ETAC_13800; carbamoyl-phosphate synthase large subunit: carB; carbamoyl-phosphate synthase small subunit: ETAC_02865.
* L-Proline <=> (S)-1-Pyrroline-5-carboxylate. L-Proline + NAD+ <=> (S)-1-Pyrroline-5-carboxylate + NADH + H+ (R01248, EC 1.5.1.2). Catalysed by pyrroline-5-carboxylate reductase: ETAC_16220.
* L-Proline <=> (S)-1-Pyrroline-5-carboxylate. L-Proline + NADP+ <=> (S)-1-Pyrroline-5-carboxylate + NADPH + H+ (R01251, EC 1.5.1.2). Catalysed by pyrroline-5-carboxylate reductase: ETAC_16220.
* L-Proline <=> (S)-1-Pyrroline-5-carboxylate. L-Proline + Quinone <=> (S)-1-Pyrroline-5-carboxylate + Hydroquinone (R01253, EC 1.5.5.2). Catalysed by RHH-type transcriptional regulator, proline utilization regulon repressor / proline dehydrogenase / delta 1-pyrroline-5-carboxylate dehydrogenase: ETAC_07630.

This pathway is Biosynthesis of secondary metabolites - Edwardsiella piscicida C07-087.
KEGG pathway etc01110
